One subsystem of Path2Models BMID000000140905, a genome-scale metabolic model of Homo sapiens: 6 reactions and 5 genes.
The model assigns no subsystems; reactions are grouped by the KEGG pathway of their KEGG reaction, so a group may be only a fragment of its pathway. Arrows are two-way because the pipeline did not curate directions.

1. trans-3-Chloro-2-propene-1-ol:NAD+ oxidoreductase, EC 1.1.1.1
   H(+) + NADH(2-) + trans-3-Chloroallyl aldehyde <=> 3-chloroprop-2-en-1-ol + NAD(+)  (intracellular)
   Genes: ADH5

2. cis-3-chloro-2-propene-1-ol:NAD+ oxidoreductase, EC 1.1.1.1
   H(+) + NADH(2-) + cis-3-Chloroallyl aldehyde <=> cis-3-chloroprop-2-en-1-ol + NAD(+)  (intracellular)
   Genes: ADH5

3. Chloroacetaldehyde:NAD+ oxidoreductase, EC 1.2.1.-, 1.2.1.3
   2 H(+) + NADH(2-) + chloroacetate <=> chloroacetaldehyde + H2O + NAD(+)  (intracellular)
   Genes: ALDH2 or ALDH1B1 or ALDH3A2

4. R05237, EC 1.2.1.3
   H2O + trans-3-Chloroallyl aldehyde <=> 2 H(+) + 3-chloroacrylate  (intracellular)
   Genes: ALDH2 or ALDH1B1 or ALDH3A2

5. R05238, EC 1.2.1.3
   H2O + cis-3-Chloroallyl aldehyde <=> 2 H(+) + cis-3-Chloroacrylic acid  (intracellular)
   Genes: ALDH2 or ALDH1B1 or ALDH3A2

6. ethylene oxide hydrolase, EC 3.3.2.10
   H2O + oxirane <=> ethylene glycol  (intracellular)
   Genes: EPHX2

Subsystem: Chloroalkane and chloroalkene degradation